One subsystem of filtered-Reactions.tbl (DriesClose/Validation-PaRMMoSaHN), a genome-scale metabolic model of an organism or community that the file does not name: 6 reactions and 2 genes.

reaction | equation | compartment | EC | gene rule | PMID
S-Adenosyl-L-homocysteine homocysteinylribohydrolase | H2O + S-Adenosyl-homocysteine <-> Adenine + S-Ribosylhomocysteine | cytosol | 3.2.2.9 | KDHFCO_10710 | -
Methylthioadenosine methylthioribohydrolase | H2O + 5-Methylthioadenosine <-> Adenine + 5-Methylthio-D-ribose | cytosol | 3.2.2.9, 3.2.2.16 | KDHFCO_10710 | -
5'-deoxyadenosine nuclosidase | H2O + 5'-Deoxyadenosine <-> Adenine + 5'-deoxyribose | cytosol | 3.2.2.9 | KDHFCO_10710 | -
5'-deoxyadenosine nuclosidase | H2O + 5'-Deoxyadenosine <-> Adenine + 5-Deoxy-D-ribose | cytosol | 3.2.2.9 | KDHFCO_10710 | -
S-(5-deoxy-D-ribos-5-yl)-L-homocysteine homocysteine-lyase | H2O + S-Ribosylhomocysteine <-> D-Ribose + Homocysteine | cytosol | 4.4.1.21, 3.13.1.2 | KDHFCO_01445 | -
S-ribosylhomocysteine lyase | S-Ribosylhomocysteine <-> Homocysteine + 4-5-dihydroxy-2-3-pentanedione | cytosol | 4.4.1.21, 3.13.1.2 | KDHFCO_01445 | -

Subsystem: autoinducer AI-2 biosynthesis I